Cardiolipin Biosynthesis CL(i-14:0/i-17:0/a-15:0/i-17:0) (SMP0063311, PW064270)

Organism: Homo sapiens
Category: Disease

Summary
Cardiolipin (CL) is an important component of the inner mitochondrial membrane where it constitutes about 20% of the total lipid composition. It is essential for the optimal function of numerous enzymes that are involved in mitochondrial energy metabolism. (Wikipedia) Cardiolipin biosynthesis occurs mainly in the mitochondria, but there also exists an alternative synthesis route for CDP-diacylglycerol that takes place in the endoplasmic reticulum. This second route may supplement this pathway. All membrane-localized enzymes are coloured dark green in the image. First, dihydroxyacetone phosphate (or glycerone phosphate) from glycolysis is used by the cytosolic enzyme glycerol-3-phosphate dehydrogenase [NAD(+)] to synthesize sn-glycerol 3-phosphate. Second, the mitochondrial outer membrane enzyme glycerol-3-phosphate acyltransferase esterifies an acyl-group to the sn-1 position of sn-glycerol 3-phosphate to form 1-acyl-sn-glycerol 3-phosphate (lysophosphatidic acid or LPA). Third, the enzyme 1-acyl-sn-glycerol-3-phosphate acyltransferase converts LPA into phosphatidic acid (PA or 1,2-diacyl-sn-glycerol 3-phosphate) by esterifying an acyl-group to the sn-2 position of the glycerol backbone. PA is then transferred to the inner mitochondrial membrane to continue cardiolipin synthesis. Fourth, magnesium-dependent phosphatidate cytidylyltransferase catalyzes the conversion of PA into CDP-diacylglycerol. Fifth, CDP-diacylglycerol--glycerol-3-phosphate 3-phosphatidyltransferase synthesizes phosphatidylglycerophosphate (PGP). Sixth, phosphatidylglycerophosphatase and protein-tyrosine phosphatase dephosphorylates PGP to form phosphatidylglycerol (PG). Last, cardiolipin synthase catalyzes the synthesis of cardiolipin by transferring a phosphatidyl group from a second CDP-diacylglycerol to PG. It requires a divalent metal cation cofactor. Newly synthesized cardiolipins undergo remodeling, a process carried out by the enzyme tafazzin. A mutated tafazzin gene disrupts this post-synthetic remodeling and causes Barth syndrome (BTHS), an X-linked human disease (PMID: 16973164). BTHS patients seem to lack acyl specificity and consequently, many potential cardiolipin species can exist (PMID: 16226238).

Reactions
1. NADH + Dihydroxyacetone phosphate + Hydrogen Ion => NAD + Glycerol 3-phosphate; catalysed by Glycerol-3-phosphate dehydrogenase [NAD(+)], cytoplasmic (GPD1)
2. Isotetradecanoyl-CoA + Glycerol 3-phosphate => Coenzyme A + LPA(i-14:0/0:0); catalysed by Glycerol-3-phosphate acyltransferase 1, mitochondrial (GPAM)
3. LPA(i-14:0/0:0) + Isoheptadecanoyl-CoA => Coenzyme A + PA(i-14:0/i-17:0); catalysed by 1-acyl-sn-glycerol-3-phosphate acyltransferase epsilon (AGPAT5)
4. Cytidine triphosphate + PA(i-14:0/i-17:0) => CDP-DG(i-14:0/i-17:0) + Pyrophosphate; catalysed by Phosphatidate cytidylyltransferase 2 (CDS2); EC 2.7.7.41
5. CDP-DG(i-14:0/i-17:0) + Glycerol 3-phosphate => Cytidine monophosphate + PGP(i-14:0/i-17:0); catalysed by CDP-diacylglycerol--glycerol-3-phosphate 3-phosphatidyltransferase, mitochondrial (PGS1); EC 2.7.8.5
6. PGP(i-14:0/i-17:0) + Water => PG(i-14:0/i-17:0) + Phosphate; catalysed by Phosphatidylglycerophosphatase and protein-tyrosine phosphatase 1 (PTPMT1)
7. CDP-DG(a-15:0/i-17:0) + PG(i-14:0/i-17:0) => Cytidine monophosphate + CL(i-14:0/i-17:0/a-15:0/i-17:0); catalysed by Cardiolipin synthase (CRLS1)

Linked pathways
Glycolysis via Dihydroxyacetone phosphate

Proteins
Phosphatidate cytidylyltransferase 2 (CDS2, O95674); Cardiolipin synthase (CRLS1, Q9UJA2); CDP-diacylglycerol--glycerol-3-phosphate 3-phosphatidyltransferase, mitochondrial (PGS1, Q32NB8); Glycerol-3-phosphate acyltransferase 1, mitochondrial (GPAM, Q9HCL2); Glycerol-3-phosphate dehydrogenase [NAD(+)], cytoplasmic (GPD1, P21695); Phosphatidylglycerophosphatase and protein-tyrosine phosphatase 1 (PTPMT1, Q8WUK0); 1-acyl-sn-glycerol-3-phosphate acyltransferase epsilon (AGPAT5, Q9NUQ2)

Metabolites
CDP-DG(a-15:0/i-17:0); CDP-DG(i-14:0/i-17:0); CL(i-14:0/i-17:0/a-15:0/i-17:0); Coenzyme A; Cytidine monophosphate; Cytidine triphosphate; Dihydroxyacetone phosphate; Glycerol 3-phosphate; Hydrogen Ion; Isoheptadecanoyl-CoA; Isotetradecanoyl-CoA; LPA(i-14:0/0:0); NAD; NADH; PA(i-14:0/i-17:0); PG(i-14:0/i-17:0); PGP(i-14:0/i-17:0); Phosphate; Pyrophosphate; Water

References
PMID 16678169, PMID 21173190, PMID 22409430, PMID 18238778, PMID 16460752, PMID 24549054, PMID 7772607, PMID 14702039, PMID 17974005